Clostridium difficile 630 (csbl/Jenior_CdifficileGENRE_2021): Amino sugar and nucleotide sugar metabolism
Organism: Clostridioides difficile 630
7 reactions and 6 genes.
The model file names no subsystems; reactions are grouped by the subsystem or pathway that their identifiers have in BiGG, VMH, KEGG or MetaCyc, so a group may be only a fragment of its pathway.

1. N-Acetylneuraminate pyruvate-lyase (N-acetyl-D-mannosamine-forming), EC 2.7.1.59, 4.1.3.3, 4.2.1.66
   Neu5Ac <-> Pyruvate + N-Acetyl-D-mannosamine  (cytosol)
   Genes: 272563.8.peg.2355 or 272563.8.peg.2355

2. UDP-N-acetyl-D-glucosamine 2-epimerase, EC 5.1.3.14
   UDP-N-acetylglucosamine -> UDP-N-acetyl-D-mannosamine  (cytosol)
   Genes: 272563.8.peg.1085

3. Phosphoenolpyruvate:UDP-N-acetyl-D-glucosamine 1-carboxyvinyl-transferase, EC 2.5.1.7
   UDP-N-acetylglucosamine + Phosphoenolpyruvate -> Phosphate + UDP-N-acetylglucosamine enolpyruvate  (cytosol)
   Genes: 272563.8.peg.139

4. UDP-N-acetylmuramate:NADP+ oxidoreductase, EC 1.1.1.158, 1.3.1.98
   NADPH + H+ + UDP-N-acetylglucosamine enolpyruvate -> NADP + UDP-MurNAc  (cytosol)
   Genes: 272563.8.peg.3565

5. UTP:N-acetyl-alpha-D-glucosamine-1-phosphate uridylyltransferase, EC 2.7.7.23
   PPi + UDP-N-acetylglucosamine -> UTP + N-Acetyl-D-glucosamine1-phosphate  (cytosol)

6. N-Acetyl-D-glucosamine-6-phosphate amidohydrolase, EC 3.5.1.25
   Acetate + D-Glucosamine phosphate -> H2O + N-Acetyl-D-glucosamine 6-phosphate  (cytosol)
   Genes: 272563.120.peg.1049

7. N-Acetyl-D-glucosamine 1-phosphate 1,6-phosphomutase, EC 5.4.2.3
   N-Acetyl-D-glucosamine 6-phosphate -> N-Acetyl-D-glucosamine1-phosphate  (cytosol)
   Genes: 272563.8.peg.1282